Butanoate metabolism in Slackia isoflavoniconvertens
Subsystem of 572010.4 (emmamglass/ProbioticsAndWomensHealth), a genome-scale metabolic model of Slackia isoflavoniconvertens. It holds 3 reactions and 5 genes.
The model file names no subsystems; reactions are grouped by the subsystem or pathway that their identifiers have in BiGG, VMH, KEGG or MetaCyc, so a group may be only a fragment of its pathway.
Gene identifiers with a prefix, such as med:MELS_0437, appear to be sequence matches in KEGG and can belong to other species.

reaction | equation | compartment | EC | gene rule | PMID
RXN-8889 | 4-Hydroxybutanoate + Acetyl-CoA ⇌ Acetate + 4-Hydroxybutyryl-CoA | cytosol | 2.8.3.- | med:MELS_0437 or arf:AR1Y2_2846 | -
rxn02527 | Butanal + NADH + H+ ⇌ n-Butanol + NAD | cytosol | 1.1.1.- | cby:CLM_1584 or arf:AR1Y2_2497 or rim:ROI_31820 | -
ENZRXN-201-RXN | NADPH + H+ + Butanal ⇌ NADP + n-Butanol | cytosol | 1.1.1.- | cby:CLM_1584 or arf:AR1Y2_2497 or rim:ROI_31820 | -